Cardiolipin Biosynthesis CL(8:0/8:0/17:0/17:0) (SMP0288486)

Organism: Homo sapiens
Category: Metabolite Pathway / Metabolic

Summary:
Cardiolipin (CL) is an important component of the inner mitochondrial membrane where it constitutes about 20% of the total lipid composition. It is essential for the optimal function of numerous enzymes that are involved in mitochondrial energy metabolism (Wikipedia). Cardiolipin biosynthesis occurs mainly in the mitochondria, but there also exists an alternative synthesis route for CDP-diacylglycerol that takes place in the endoplasmic reticulum. This second route may supplement this pathway. All membrane-localized enzymes are coloured dark green in the image. First, dihydroxyacetone phosphate (or glycerone phosphate) from glycolysis is used by the cytosolic enzyme glycerol-3-phosphate dehydrogenase [NAD(+)] to synthesize sn-glycerol 3-phosphate. Second, the mitochondrial outer membrane enzyme glycerol-3-phosphate acyltransferase esterifies an acyl-group to the sn-1 position of sn-glycerol 3-phosphate to form 1-acyl-sn-glycerol 3-phosphate (lysophosphatidic acid or LPA). Third, the enzyme 1-acyl-sn-glycerol-3-phosphate acyltransferase converts LPA into phosphatidic acid (PA or 1,2-diacyl-sn-glycerol 3-phosphate) by esterifying an acyl-group to the sn-2 position of the glycerol backbone. PA is then transferred to the inner mitochondrial membrane to continue cardiolipin synthesis. Fourth, magnesium-dependent phosphatidate cytidylyltransferase catalyzes the conversion of PA into CDP-diacylglycerol. Fifth, CDP-diacylglycerol--glycerol-3-phosphate 3-phosphatidyltransferase synthesizes phosphatidylglycerophosphate (PGP). Sixth, phosphatidylglycerophosphatase and protein-tyrosine phosphatase dephosphorylates PGP to form phosphatidylglycerol (PG). Last, cardiolipin synthase catalyzes the synthesis of cardiolipin by transferring a phosphatidyl group from a second CDP-diacylglycerol to PG. It requires a divalent metal cation cofactor.

References:
PMID 16678169, PMID 21173190, PMID 22409430, PMID 18238778, PMID 16460752, PMID 24549054, PMID 7772607, PMID 14702039, PMID 17974005